Cardiolipin Biosynthesis CL(i-12:0/i-12:0/i-21:0/a-25:0) (SMP0051337, PW052245)

Organism: Homo sapiens
Category: Disease

Description:
Cardiolipin (CL) is an important component of the inner mitochondrial membrane where it constitutes about 20% of the total lipid composition. It is essential for the optimal function of numerous enzymes that are involved in mitochondrial energy metabolism. (Wikipedia) Cardiolipin biosynthesis occurs mainly in the mitochondria, but there also exists an alternative synthesis route for CDP-diacylglycerol that takes place in the endoplasmic reticulum. This second route may supplement this pathway. All membrane-localized enzymes are coloured dark green in the image. First, dihydroxyacetone phosphate (or glycerone phosphate) from glycolysis is used by the cytosolic enzyme glycerol-3-phosphate dehydrogenase [NAD(+)] to synthesize sn-glycerol 3-phosphate. Second, the mitochondrial outer membrane enzyme glycerol-3-phosphate acyltransferase esterifies an acyl-group to the sn-1 position of sn-glycerol 3-phosphate to form 1-acyl-sn-glycerol 3-phosphate (lysophosphatidic acid or LPA). Third, the enzyme 1-acyl-sn-glycerol-3-phosphate acyltransferase converts LPA into phosphatidic acid (PA or 1,2-diacyl-sn-glycerol 3-phosphate) by esterifying an acyl-group to the sn-2 position of the glycerol backbone. PA is then transferred to the inner mitochondrial membrane to continue cardiolipin synthesis. Fourth, magnesium-dependent phosphatidate cytidylyltransferase catalyzes the conversion of PA into CDP-diacylglycerol. Fifth, CDP-diacylglycerol--glycerol-3-phosphate 3-phosphatidyltransferase synthesizes phosphatidylglycerophosphate (PGP). Sixth, phosphatidylglycerophosphatase and protein-tyrosine phosphatase dephosphorylates PGP to form phosphatidylglycerol (PG). Last, cardiolipin synthase catalyzes the synthesis of cardiolipin by transferring a phosphatidyl group from a second CDP-diacylglycerol to PG. It requires a divalent metal cation cofactor. Newly synthesized cardiolipins undergo remodeling, a process carried out by the enzyme tafazzin. A mutated tafazzin gene disrupts this post-synthetic remodeling and causes Barth syndrome (BTHS), an X-linked human disease (PMID: 16973164). BTHS patients seem to lack acyl specificity and consequently, many potential cardiolipin species can exist (PMID: 16226238).

Proteins:
Phosphatidate cytidylyltransferase 2 (CDS2, O95674); Cardiolipin synthase (CRLS1, Q9UJA2); CDP-diacylglycerol--glycerol-3-phosphate 3-phosphatidyltransferase, mitochondrial (PGS1, Q32NB8); Glycerol-3-phosphate acyltransferase 1, mitochondrial (GPAM, Q9HCL2); Glycerol-3-phosphate dehydrogenase [NAD(+)], cytoplasmic (GPD1, P21695); Phosphatidylglycerophosphatase and protein-tyrosine phosphatase 1 (PTPMT1, Q8WUK0); 1-acyl-sn-glycerol-3-phosphate acyltransferase epsilon (AGPAT5, Q9NUQ2)

Metabolites:
CDP-DG(i-12:0/i-12:0); CDP-DG(i-21:0/a-25:0); CL(i-12:0/i-12:0/i-21:0/a-25:0); Coenzyme A; Cytidine monophosphate; Cytidine triphosphate; Dihydroxyacetone phosphate; Glycerol 3-phosphate; Hydrogen Ion; Isododecanoyl-CoA; LPA(i-12:0/0:0); NAD; NADH; PA(i-12:0/i-12:0); PG(i-12:0/i-12:0); PGP(i-12:0/i-12:0); Phosphate; Pyrophosphate; Water

Reactions:
1. NADH + Dihydroxyacetone phosphate + Hydrogen Ion => NAD + Glycerol 3-phosphate; catalyst: Glycerol-3-phosphate dehydrogenase [NAD(+)], cytoplasmic (GPD1)
2. Isododecanoyl-CoA + Glycerol 3-phosphate => Coenzyme A + LPA(i-12:0/0:0); catalyst: Glycerol-3-phosphate acyltransferase 1, mitochondrial (GPAM)
3. LPA(i-12:0/0:0) + Isododecanoyl-CoA => Coenzyme A + PA(i-12:0/i-12:0); catalyst: 1-acyl-sn-glycerol-3-phosphate acyltransferase epsilon (AGPAT5)
4. PA(i-12:0/i-12:0) + Cytidine triphosphate => Pyrophosphate + CDP-DG(i-12:0/i-12:0); catalyst: Phosphatidate cytidylyltransferase 2 (CDS2); EC 2.7.7.41
5. CDP-DG(i-12:0/i-12:0) + Glycerol 3-phosphate => Cytidine monophosphate + PGP(i-12:0/i-12:0); catalyst: CDP-diacylglycerol--glycerol-3-phosphate 3-phosphatidyltransferase, mitochondrial (PGS1); EC 2.7.8.5
6. Water + PGP(i-12:0/i-12:0) => PG(i-12:0/i-12:0) + Phosphate; catalyst: Phosphatidylglycerophosphatase and protein-tyrosine phosphatase 1 (PTPMT1)
7. PG(i-12:0/i-12:0) + CDP-DG(i-21:0/a-25:0) => Cytidine monophosphate + CL(i-12:0/i-12:0/i-21:0/a-25:0); catalyst: Cardiolipin synthase (CRLS1)

Linked pathways:
Glycolysis via Dihydroxyacetone phosphate

References:
PMID 16678169, PMID 21173190, PMID 22409430, PMID 18238778, PMID 16460752, PMID 24549054, PMID 7772607, PMID 14702039, PMID 17974005